Path2Models BMID000000141844: Amino sugar and nucleotide sugar metabolism
Organism: Thermovibrio ammonificans (strain DSM 15698 / JCM 12110 / HB-1)
23 reactions and 29 genes.
The model assigns no subsystems; reactions are grouped by the KEGG pathway of their KEGG reaction, so a group may be only a fragment of its pathway. Arrows are two-way because the pipeline did not curate directions.

1. UDP-glucose 4-epimerase, EC 5.1.3.2
   UDP-D-glucose(2-) ⇌ UDP-alpha-D-galactose  (intracellular)
   Genes: Theam_0654 or Theam_0802 or MetaCyc_GI3X_673_MONOMER
   KEGG R00291

2. UDP-glucose:alpha-D-galactose-1-phosphate uridylyltransferase, EC 2.7.7.12
   alpha-D-galactose 1-phosphate(2-) + UDP-D-glucose(2-) ⇌ alpha-D-glucose 1-phosphate(2-) + UDP-alpha-D-galactose  (intracellular)
   Genes: Theam_0979 or MetaCyc_GI3X_1002_MONOMER
   KEGG R00955

3. UTP:alpha-D-glucose-1-phosphate uridylyltransferase, EC 2.7.7.9
   H(+) + diphosphate(3-) + UDP-D-glucose(2-) ⇌ H(+) + UTP (3-) + alpha-D-glucose 1-phosphate(2-)  (intracellular)
   Genes: Theam_0234 or MetaCyc_GI3X_240_MONOMER
   KEGG R00289

4. alpha-D-Glucose 1-phosphate 1,6-phosphomutase, EC 5.4.2.10, 5.4.2.2, 5.4.2.5, 5.4.2.6, 5.4.2.8
   alpha-D-glucose 6-phosphate(2-) ⇌ alpha-D-glucose 1-phosphate(2-)  (intracellular)
   Genes: MetaCyc_GI3X_1313_MONOMER
   KEGG R00959

5. UTP:N-acetyl-alpha-D-glucosamine-1-phosphate uridylyltransferase, EC 2.7.7.23
   H(+) + diphosphate(3-) + UDP-N-acetyl-alpha-D-glucosamine(2-) ⇌ H(+) + UTP (3-) + N-acetyl-alpha-D-glucosamine 1-phosphate(2-)  (intracellular)
   Genes: Theam_1726 or MetaCyc_GI3X_1785_MONOMER
   KEGG R00416

6. Acetyl-CoA:D-glucosamine-1-phosphate N-acetyltransferase, EC 2.3.1.157
   H(+) + CoA + N-acetyl-alpha-D-glucosamine 1-phosphate(2-) ⇌ acetyl-CoA(4-) + alpha-D-glucosamine 1-phosphate(1-)  (intracellular)
   Genes: Theam_1726 or MetaCyc_GI3X_1785_MONOMER
   KEGG R05332

7. D-Glucosamine 1-phosphate 1,6-phosphomutase, EC 5.4.2.10, 5.4.2.2
   alpha-D-glucosamine 1-phosphate(1-) ⇌ 2-ammonio-2-deoxy-D-glucopyranose 6-phosphate(1-)  (intracellular)
   Genes: Theam_0890 or MetaCyc_GI3X_913_MONOMER
   KEGG R02060

8. L-glutamine:D-fructose-6-phosphate isomerase (deaminating), EC 2.6.1.16
   L-glutamine zwitterion + beta-D-fructofuranose 6-phosphate(2-) ⇌ 2-ammonio-2-deoxy-D-glucopyranose 6-phosphate(1-) + L-glutamate  (intracellular)
   Genes: Theam_0827 or Theam_1293 or MetaCyc_GI3X_850_MONOMER
   KEGG R00768

9. D-glucosamine-6-phosphate aminohydrolase (ketol isomerizing), EC 3.5.99.6
   H2O + 2-ammonio-2-deoxy-D-glucopyranose 6-phosphate(1-) ⇌ NH4(+) + beta-D-fructofuranose 6-phosphate(2-)  (intracellular)
   Genes: Theam_1293 or Theam_0827
   KEGG R00765

10. alpha-D-Glucose 6-phosphate ketol-isomerase, EC 5.3.1.9
   beta-D-fructofuranose 6-phosphate(2-) ⇌ alpha-D-glucose 6-phosphate(2-)  (intracellular)
   Genes: Theam_0974
   KEGG R02740

11. ATP:alpha-D-glucose 6-phosphotransferase, EC 2.7.1.1, 2.7.1.2
   H(+) + alpha-D-glucose 6-phosphate(2-) + ADP ⇌ ATP + alpha-D-glucose  (intracellular)
   Genes: Theam_0983
   KEGG R01786

12. Polyphosphate:D-glucose 6-phosphotransferase, EC 2.7.1.63
   an oligophosphate + alpha-D-glucose ⇌ an oligophosphate + alpha-D-glucose 6-phosphate(2-)  (intracellular)
   Genes: Theam_0983
   KEGG R02189

13. D-mannose-6-phosphate aldose-ketose-isomerase, EC 5.3.1.8
   beta-D-fructofuranose 6-phosphate(2-) ⇌ D-mannopyranose 6-phosphate(2-)  (intracellular)
   Genes: Theam_0790 or MetaCyc_GI3X_813_MONOMER
   KEGG R00772, R01819

14. D-mannose 6-phosphate 1,6-phosphomutase, EC 5.4.2.8
   alpha-D-mannose 1-phosphate(2-) ⇌ D-mannopyranose 6-phosphate(2-)  (intracellular)
   Genes: Theam_0976 or MetaCyc_GI3X_913_MONOMER
   KEGG R01818

15. UTP:alpha-D-galactose-1-phosphate uridylyltransferase, EC 2.7.7.10
   H(+) + diphosphate(3-) + UDP-alpha-D-galactose ⇌ H(+) + UTP (3-) + alpha-D-galactose 1-phosphate(2-)  (intracellular)
   Genes: Theam_0979
   KEGG R00502

16. Phosphoenolpyruvate:UDP-N-acetyl-D-glucosamine 1-carboxyvinyl-transferase, EC 2.5.1.7
   UDP-N-acetyl-alpha-D-glucosamine(2-) + phosphoenolpyruvate ⇌ UDP-N-acetyl-3-O-(1-carboxylatovinyl)-alpha-D-glucosamine + phosphate  (intracellular)
   Genes: Theam_0824 or MetaCyc_GI3X_847_MONOMER
   KEGG R00660

17. UDP-N-acetylmuramate:NADP+ oxidoreductase, EC 1.1.1.158
   H(+) + NADH(2-) + UDP-N-acetyl-3-O-(1-carboxylatovinyl)-alpha-D-glucosamine ⇌ UDP-N-acetyl-alpha-D-muramate + NAD(+)  (intracellular)
   Genes: Theam_0717
   KEGG R03191

18. UDP-glucose:NAD+ 6-oxidoreductase, EC 1.1.1.22
   H2O + UDP-D-glucose(2-) + 2 NAD(+) ⇌ 3 H(+) + 2 NADH(2-) + UDP-alpha-D-glucuronate(3-)  (intracellular)
   Genes: Theam_0450 or MetaCyc_GI3X_468_MONOMER
   KEGG R00286

19. GDP-D-mannose:NAD+ 6-oxidoreductase, EC 1.1.1.132
   H2O + 2 NAD(+) + GDP-alpha-D-mannose ⇌ 3 H(+) + 2 NADH(2-) + GDP-D-mannuronate  (intracellular)
   Genes: Theam_0797 or MetaCyc_GI3X_820_MONOMER
   KEGG R00880

20. R06894, EC 1.1.1.-
   H2O + 2 NAD(+) + UDP-N-acetyl-alpha-D-galactosamine ⇌ 2 H(+) + H(+) + 2 NADH(2-) + UDP-N-2-acetamido-2-deoxy-alpha-D-glucuronate  (intracellular)
   Genes: Theam_0601
   KEGG R06894

21. UDP-N-acetylmuramate:NADP+ oxidoreductase, EC 1.1.1.158
   H(+) + UDP-N-acetyl-3-O-(1-carboxylatovinyl)-alpha-D-glucosamine + NADPH ⇌ NADP(+) + UDP-N-acetyl-alpha-D-muramate  (intracellular)
   Genes: Theam_0717 or MetaCyc_GI3X_740_MONOMER
   KEGG R03192

22. GTP:alpha-D-mannose-1-phosphate guanylyltransferase, EC 2.7.7.13
   H(+) + GTP + alpha-D-mannose 1-phosphate(2-) ⇌ diphosphate(3-) + GDP-alpha-D-mannose  (intracellular)
   Genes: Theam_0790 or Theam_0976 or MetaCyc_GI3X_813_MONOMER
   KEGG R00885

23. GDP:D-mannose-1-phosphate guanylyltransferase, EC 2.7.7.22
   H(+) + GDP-alpha-D-mannose + phosphate ⇌ H(+) + GDP(2-) + alpha-D-mannose 1-phosphate(2-)  (intracellular)
   Genes: Theam_0790 or Theam_0976
   KEGG R00883